One subsystem of modelKMX_BGL (edkerk/pcSecYeastSpecies), a genome-scale metabolic model of an organism or community that the file does not name: 21465 reactions and 269 genes (part 8 of 97).
The model file names no subsystems; reactions are grouped by the subsystem or pathway that their identifiers have in BiGG, VMH, KEGG or MetaCyc, so a group may be only a fragment of its pathway.

980. KLMA_20308_COPII_TransM_ERGL1B_sec_Sec12p_Sar1p_Sec23p_Sec24p_Bet1p_Bos1p_complex Pre budding complex forming for soluble proteins
   H2O[endoplasmic reticulum] + GTP [endoplasmic reticulum] + KLMA_20308 [endoplasmic reticulum] => H+[endoplasmic reticulum] + GDP [endoplasmic reticulum] + phosphate [endoplasmic reticulum] + KLMA_20308_COP_coated [endoplasmic reticulum]

981. KLMA_20308_COPII_common_ERGLA_Sec12p_Sar1p_Sec23p_Sec24p_Erv29p COPII formation
   KLMA_20308_COP_coated [endoplasmic reticulum] => KLMA 20308 COP coated [cytoplasm]

982. KLMA_20308_COPII_common_ERGLA_Ypt1p_Uso1p_bug1p_Bet3p_Bet5p_Trs20p_Trs23p_Trs31p_Trs33p COPII fusion
   H2O [cytoplasm] + GTP [cytoplasm] + KLMA 20308 COP coated [cytoplasm] => H+ [cytoplasm] + phosphate [cytoplasm] + GDP [cytoplasm] + KLMA_20308[Golgi] [Golgi]

983. KLMA_20319_M9_ER demanosylation_s_ERAD3A_sec_Mns1p_complex
   H2O[endoplasmic reticulum] + KLMA_20319_M9_misf_G1 [endoplasmic reticulum] => D-mannose [endoplasmic reticulum] + KLMA_20319_M9_misf_G2 [endoplasmic reticulum]

984. KLMA_20319_M9_ERNG_FL_NG_Htm1p_Pdi1P complex ER demanosylation
   H2O[endoplasmic reticulum] + KLMA_20319_M9_misf_G2 [endoplasmic reticulum] => D-mannose [endoplasmic reticulum] + KLMA_20319_M9_misf_G3 [endoplasmic reticulum]

985. KLMA 20319 M9 cycle accumulation sec acc kar2p complex
   70 H2O[endoplasmic reticulum] + 70 ATP [endoplasmic reticulum] + KLMA_20319_M9_misf2 [endoplasmic reticulum] => 70 H+[endoplasmic reticulum] + 70 phosphate [endoplasmic reticulum] + 70 ADP [endoplasmic reticulum] + KLMA_20319_M9_misfolding_acc [endoplasmic reticulum]

986. KLMA 20323 ERAD misfold sec Kar2p complex
   11 H2O[endoplasmic reticulum] + 11 ATP [endoplasmic reticulum] + KLMA_20323 [endoplasmic reticulum] => 11 H+[endoplasmic reticulum] + 11 phosphate [endoplasmic reticulum] + 11 ADP [endoplasmic reticulum] + KLMA_20323_misf [endoplasmic reticulum]

987. KLMA 20323 cycle accumulation sec acc kar2p complex
   110 H2O[endoplasmic reticulum] + 110 ATP [endoplasmic reticulum] + KLMA_20323_misf2 [endoplasmic reticulum] => 110 H+[endoplasmic reticulum] + 110 phosphate [endoplasmic reticulum] + 110 ADP [endoplasmic reticulum] + KLMA_20323_misfolding_acc [endoplasmic reticulum]

988. KLMA_20323_COPII_TransM_ERGL1B_sec_Sec12p_Sar1p_Sec23p_Sec24p_Bet1p_Bos1p_complex Pre budding complex forming for soluble proteins
   H2O[endoplasmic reticulum] + GTP [endoplasmic reticulum] + KLMA_20323 [endoplasmic reticulum] => H+[endoplasmic reticulum] + GDP [endoplasmic reticulum] + phosphate [endoplasmic reticulum] + KLMA_20323_COP_coated [endoplasmic reticulum]

989. KLMA_20323_COPII_common_ERGLA_Sec12p_Sar1p_Sec23p_Sec24p_Erv29p COPII formation
   KLMA_20323_COP_coated [endoplasmic reticulum] => KLMA 20323 COP coated [cytoplasm]

990. KLMA_20323_COPII_common_ERGLA_Ypt1p_Uso1p_bug1p_Bet3p_Bet5p_Trs20p_Trs23p_Trs31p_Trs33p COPII fusion
   H2O [cytoplasm] + GTP [cytoplasm] + KLMA 20323 COP coated [cytoplasm] => H+ [cytoplasm] + phosphate [cytoplasm] + GDP [cytoplasm] + KLMA_20323[Golgi] [Golgi]

991. KLMA_30234_GPI_GPI transfer using sugar and lipid dispatched from misfolded GPI protein_GPIR_complex
   6-O-2-O-alpha-D-mannosyl-(1-2)-{alpha-D-mannosyl-2-O-((2-aminoethyl)phosphoryl)-(1-2)-alpha-D-mannosyl-(1-6)-2-O-((2-aminoethyl)phosphoryl)-alpha-D-mannosyl-(1-4)-alpha-D-glucosaminyl}-O-inositol-P-ceramide C (C26) [endoplasmic reticulum] + KLMA_30234 [endoplasmic reticulum] => H2O[endoplasmic reticulum] + KLMA_30234_GPI_G6 [endoplasmic reticulum]

992. KLMA_30234_GPI_G6_ERNG_NG_OSTC_complex ER N-glycosylation
   Glucose(3)Mannose(9)GlucoseNAc(2)-PP-dolichol [endoplasmic reticulum] + KLMA_30234_GPI_G6 [endoplasmic reticulum] => dolichyl phosphate[endoplasmic reticulum] + KLMA_30234_GPI_G6_G3M9 [endoplasmic reticulum]

993. KLMA_30234_GPI_G6_ERNG_FLI_NG_Cwh41p_complex ER Glycan trimming I
   H2O[endoplasmic reticulum] + KLMA_30234_GPI_G6_G3M9 [endoplasmic reticulum] => D-glucose[endoplasmic reticulum] + KLMA_30234_GPI_G6_G2M9 [endoplasmic reticulum]

994. KLMA_30234_GPI_G6_ERNG_FLII_NG_Rot2p_complex ER Glycan trimming II
   H2O[endoplasmic reticulum] + KLMA_30234_GPI_G6_G2M9 [endoplasmic reticulum] => D-glucose[endoplasmic reticulum] + KLMA_30234_GPI_G6_G1M9 [endoplasmic reticulum]

995. KLMA_30234_GPI_G6_ERNG_FLIII_NG_Rot2p_complex ER Glycan trimming III
   H2O[endoplasmic reticulum] + KLMA_30234_GPI_G6_G1M9 [endoplasmic reticulum] => D-glucose[endoplasmic reticulum] + KLMA_30234_GPI_G6_M9 [endoplasmic reticulum]

996. KLMA_30234_GPI_G6_ERNG_FLIV_NG_Mns1p_complex ER demanosylation I
   H2O[endoplasmic reticulum] + KLMA_30234_GPI_G6_M9 [endoplasmic reticulum] => D-mannose [endoplasmic reticulum] + KLMA_30234_GPI_G6_M8 [endoplasmic reticulum]

997. KLMA_30234_GPI_G6_M8_COPII_GPI_ERGL1C_sec_Sec12p_Sar1p_Sec23p_Sec24p_Emp24p_Erp1p_Erp2p_Erv25p_Bos1p_Bet1p_complex Pre budding complex forming for GPI-anchored proteins
   H2O[endoplasmic reticulum] + GTP [endoplasmic reticulum] + KLMA_30234_GPI_G6_M8 [endoplasmic reticulum] => H+[endoplasmic reticulum] + GDP [endoplasmic reticulum] + phosphate [endoplasmic reticulum] + KLMA_30234_GPI_G6_M8_GPI_G1_COP [endoplasmic reticulum]

998. KLMA_30234_GPI_G6_M8_COPII_GPI_ERGLB_Sec13p_Sec31p_Sec16p_Sed4p_Sec5p_Sec17p COPII formation
   KLMA_30234_GPI_G6_M8_GPI_G1_COP [endoplasmic reticulum] => KLMA 30234 GPI G6 M8 GPI G2 COP [cytoplasm]

999. KLMA_30234_GPI_G6_M8_COPII_GPI_ERGLB_Ypt1p_Uso1p_bug1p_Bet3p_Bet5p_Trs20p_Trs23p_Trs31p_Trs33p COPII fusion
   H2O [cytoplasm] + GTP [cytoplasm] + KLMA 30234 GPI G6 M8 GPI G2 COP [cytoplasm] => H+ [cytoplasm] + phosphate [cytoplasm] + GDP [cytoplasm] + KLMA 30234 GPI G6 M8[Golgi] [Golgi]

1000. KLMA 30234 GPI G6 M9 ERAD misfold sec Kar2p complex
   11 H2O[endoplasmic reticulum] + 11 ATP [endoplasmic reticulum] + KLMA_30234_GPI_G6_M9 [endoplasmic reticulum] => 11 H+[endoplasmic reticulum] + 11 phosphate [endoplasmic reticulum] + 11 ADP [endoplasmic reticulum] + KLMA_30234_GPI_G6_M9_misf [endoplasmic reticulum]

1001. KLMA 20326 ERAD misfold sec Kar2p complex
   12 H2O[endoplasmic reticulum] + 12 ATP [endoplasmic reticulum] + KLMA_20326 [endoplasmic reticulum] => 12 H+[endoplasmic reticulum] + 12 phosphate [endoplasmic reticulum] + 12 ADP [endoplasmic reticulum] + KLMA_20326_misf [endoplasmic reticulum]

1002. KLMA 20326 cycle accumulation sec acc kar2p complex
   120 H2O[endoplasmic reticulum] + 120 ATP [endoplasmic reticulum] + KLMA_20326_misf2 [endoplasmic reticulum] => 120 H+[endoplasmic reticulum] + 120 phosphate [endoplasmic reticulum] + 120 ADP [endoplasmic reticulum] + KLMA_20326_misfolding_acc [endoplasmic reticulum]

1003. KLMA_20326_COPII_TransM_ERGL1B_sec_Sec12p_Sar1p_Sec23p_Sec24p_Bet1p_Bos1p_complex Pre budding complex forming for soluble proteins
   H2O[endoplasmic reticulum] + GTP [endoplasmic reticulum] + KLMA_20326 [endoplasmic reticulum] => H+[endoplasmic reticulum] + GDP [endoplasmic reticulum] + phosphate [endoplasmic reticulum] + KLMA_20326_COP_coated [endoplasmic reticulum]

1004. KLMA_20326_COPII_common_ERGLA_Sec12p_Sar1p_Sec23p_Sec24p_Erv29p COPII formation
   KLMA_20326_COP_coated [endoplasmic reticulum] => KLMA 20326 COP coated [cytoplasm]

1005. KLMA_20326_COPII_common_ERGLA_Ypt1p_Uso1p_bug1p_Bet3p_Bet5p_Trs20p_Trs23p_Trs31p_Trs33p COPII fusion
   H2O [cytoplasm] + GTP [cytoplasm] + KLMA 20326 COP coated [cytoplasm] => H+ [cytoplasm] + phosphate [cytoplasm] + GDP [cytoplasm] + KLMA_20326[Golgi] [Golgi]

1006. KLMA_20366_M9_ER demanosylation_s_ERAD3A_sec_Mns1p_complex
   2 H2O[endoplasmic reticulum] + KLMA_20366_M9_misf_G1 [endoplasmic reticulum] => 2 D-mannose [endoplasmic reticulum] + KLMA_20366_M9_misf_G2 [endoplasmic reticulum]

1007. KLMA_20366_M9_ERNG_FL_NG_Htm1p_Pdi1P complex ER demanosylation
   2 H2O[endoplasmic reticulum] + KLMA_20366_M9_misf_G2 [endoplasmic reticulum] => 2 D-mannose [endoplasmic reticulum] + KLMA_20366_M9_misf_G3 [endoplasmic reticulum]

1008. KLMA 20366 M9 cycle accumulation sec acc kar2p complex
   130 H2O[endoplasmic reticulum] + 130 ATP [endoplasmic reticulum] + KLMA_20366_M9_misf2 [endoplasmic reticulum] => 130 H+[endoplasmic reticulum] + 130 phosphate [endoplasmic reticulum] + 130 ADP [endoplasmic reticulum] + KLMA_20366_M9_misfolding_acc [endoplasmic reticulum]

1009. KLMA 20368 ERAD misfold sec Kar2p complex
   8 H2O[endoplasmic reticulum] + 8 ATP [endoplasmic reticulum] + KLMA_20368 [endoplasmic reticulum] => 8 H+[endoplasmic reticulum] + 8 phosphate [endoplasmic reticulum] + 8 ADP [endoplasmic reticulum] + KLMA_20368_misf [endoplasmic reticulum]

1010. KLMA 20368 cycle accumulation sec acc kar2p complex
   80 H2O[endoplasmic reticulum] + 80 ATP [endoplasmic reticulum] + KLMA_20368_misf2 [endoplasmic reticulum] => 80 H+[endoplasmic reticulum] + 80 phosphate [endoplasmic reticulum] + 80 ADP [endoplasmic reticulum] + KLMA_20368_misfolding_acc [endoplasmic reticulum]

1011. KLMA_20368_COPII_TransM_ERGL1B_sec_Sec12p_Sar1p_Sec23p_Sec24p_Bet1p_Bos1p_complex Pre budding complex forming for soluble proteins
   H2O[endoplasmic reticulum] + GTP [endoplasmic reticulum] + KLMA_20368 [endoplasmic reticulum] => H+[endoplasmic reticulum] + GDP [endoplasmic reticulum] + phosphate [endoplasmic reticulum] + KLMA_20368_COP_coated [endoplasmic reticulum]

1012. KLMA_20368_COPII_common_ERGLA_Sec12p_Sar1p_Sec23p_Sec24p_Erv29p COPII formation
   KLMA_20368_COP_coated [endoplasmic reticulum] => KLMA 20368 COP coated [cytoplasm]

1013. KLMA_20368_COPII_common_ERGLA_Ypt1p_Uso1p_bug1p_Bet3p_Bet5p_Trs20p_Trs23p_Trs31p_Trs33p COPII fusion
   H2O [cytoplasm] + GTP [cytoplasm] + KLMA 20368 COP coated [cytoplasm] => H+ [cytoplasm] + phosphate [cytoplasm] + GDP [cytoplasm] + KLMA_20368[Golgi] [Golgi]

1014. KLMA_20402_M9_ER demanosylation_s_ERAD3A_sec_Mns1p_complex
   H2O[endoplasmic reticulum] + KLMA_20402_M9_misf_G1 [endoplasmic reticulum] => D-mannose [endoplasmic reticulum] + KLMA_20402_M9_misf_G2 [endoplasmic reticulum]

1015. KLMA_20402_M9_ERNG_FL_NG_Htm1p_Pdi1P complex ER demanosylation
   H2O[endoplasmic reticulum] + KLMA_20402_M9_misf_G2 [endoplasmic reticulum] => D-mannose [endoplasmic reticulum] + KLMA_20402_M9_misf_G3 [endoplasmic reticulum]

1016. KLMA 20402 M9 cycle accumulation sec acc kar2p complex
   130 H2O[endoplasmic reticulum] + 130 ATP [endoplasmic reticulum] + KLMA_20402_M9_misf2 [endoplasmic reticulum] => 130 H+[endoplasmic reticulum] + 130 phosphate [endoplasmic reticulum] + 130 ADP [endoplasmic reticulum] + KLMA_20402_M9_misfolding_acc [endoplasmic reticulum]

1017. KLMA_20405_M9_ER demanosylation_s_ERAD3A_sec_Mns1p_complex
   2 H2O[endoplasmic reticulum] + KLMA_20405_M9_misf_G1 [endoplasmic reticulum] => 2 D-mannose [endoplasmic reticulum] + KLMA_20405_M9_misf_G2 [endoplasmic reticulum]

1018. KLMA_20405_M9_ERNG_FL_NG_Htm1p_Pdi1P complex ER demanosylation
   2 H2O[endoplasmic reticulum] + KLMA_20405_M9_misf_G2 [endoplasmic reticulum] => 2 D-mannose [endoplasmic reticulum] + KLMA_20405_M9_misf_G3 [endoplasmic reticulum]

1019. KLMA 20405 M9 cycle accumulation sec acc kar2p complex
   110 H2O[endoplasmic reticulum] + 110 ATP [endoplasmic reticulum] + KLMA_20405_M9_misf2 [endoplasmic reticulum] => 110 H+[endoplasmic reticulum] + 110 phosphate [endoplasmic reticulum] + 110 ADP [endoplasmic reticulum] + KLMA_20405_M9_misfolding_acc [endoplasmic reticulum]

1020. KLMA_20423_M9_ER demanosylation_s_ERAD3A_sec_Mns1p_complex
   H2O[endoplasmic reticulum] + KLMA_20423_M9_misf_G1 [endoplasmic reticulum] => D-mannose [endoplasmic reticulum] + KLMA_20423_M9_misf_G2 [endoplasmic reticulum]

1021. KLMA_20423_M9_ERNG_FL_NG_Htm1p_Pdi1P complex ER demanosylation
   H2O[endoplasmic reticulum] + KLMA_20423_M9_misf_G2 [endoplasmic reticulum] => D-mannose [endoplasmic reticulum] + KLMA_20423_M9_misf_G3 [endoplasmic reticulum]

1022. KLMA 20423 M9 cycle accumulation sec acc kar2p complex
   120 H2O[endoplasmic reticulum] + 120 ATP [endoplasmic reticulum] + KLMA_20423_M9_misf2 [endoplasmic reticulum] => 120 H+[endoplasmic reticulum] + 120 phosphate [endoplasmic reticulum] + 120 ADP [endoplasmic reticulum] + KLMA_20423_M9_misfolding_acc [endoplasmic reticulum]

1023. KLMA 20424 OG M1 ERAD misfold sec Kar2p complex
   12 H2O[endoplasmic reticulum] + 12 ATP [endoplasmic reticulum] + KLMA_20424_OG_M1 [endoplasmic reticulum] => 12 H+[endoplasmic reticulum] + 12 phosphate [endoplasmic reticulum] + 12 ADP [endoplasmic reticulum] + KLMA_20424_OG_M1_misf [endoplasmic reticulum]

1024. KLMA 20424 OG M1 cycle accumulation sec acc kar2p complex
   120 H2O[endoplasmic reticulum] + 120 ATP [endoplasmic reticulum] + KLMA_20424_OG_M1_misf2 [endoplasmic reticulum] => 120 H+[endoplasmic reticulum] + 120 phosphate [endoplasmic reticulum] + 120 ADP [endoplasmic reticulum] + KLMA_20424_OG_M1_misfolding_acc [endoplasmic reticulum]

1025. KLMA_20424_OG_M1_COPII_TransM_ERGL1B_sec_Sec12p_Sar1p_Sec23p_Sec24p_Bet1p_Bos1p_complex Pre budding complex forming for soluble proteins
   H2O[endoplasmic reticulum] + GTP [endoplasmic reticulum] + KLMA_20424_OG_M1 [endoplasmic reticulum] => H+[endoplasmic reticulum] + GDP [endoplasmic reticulum] + phosphate [endoplasmic reticulum] + KLMA_20424_OG_M1_COP_coated [endoplasmic reticulum]

1026. KLMA_20424_OG_M1_COPII_common_ERGLA_Sec12p_Sar1p_Sec23p_Sec24p_Erv29p COPII formation
   KLMA_20424_OG_M1_COP_coated [endoplasmic reticulum] => KLMA 20424 OG M1 COP coated [cytoplasm]

1027. KLMA_20424_OG_M1_COPII_common_ERGLA_Ypt1p_Uso1p_bug1p_Bet3p_Bet5p_Trs20p_Trs23p_Trs31p_Trs33p COPII fusion
   H2O [cytoplasm] + GTP [cytoplasm] + KLMA 20424 OG M1 COP coated [cytoplasm] => H+ [cytoplasm] + phosphate [cytoplasm] + GDP [cytoplasm] + KLMA 20424 OG M1[Golgi] [Golgi]

1028. KLMA 20433 ERAD misfold sec Kar2p complex
   9 H2O[endoplasmic reticulum] + 9 ATP [endoplasmic reticulum] + KLMA_20433 [endoplasmic reticulum] => 9 H+[endoplasmic reticulum] + 9 phosphate [endoplasmic reticulum] + 9 ADP [endoplasmic reticulum] + KLMA_20433_misf [endoplasmic reticulum]

1029. KLMA 20433 cycle accumulation sec acc kar2p complex
   90 H2O[endoplasmic reticulum] + 90 ATP [endoplasmic reticulum] + KLMA_20433_misf2 [endoplasmic reticulum] => 90 H+[endoplasmic reticulum] + 90 phosphate [endoplasmic reticulum] + 90 ADP [endoplasmic reticulum] + KLMA_20433_misfolding_acc [endoplasmic reticulum]

1030. KLMA_20433_COPII_TransM_ERGL1B_sec_Sec12p_Sar1p_Sec23p_Sec24p_Bet1p_Bos1p_complex Pre budding complex forming for soluble proteins
   H2O[endoplasmic reticulum] + GTP [endoplasmic reticulum] + KLMA_20433 [endoplasmic reticulum] => H+[endoplasmic reticulum] + GDP [endoplasmic reticulum] + phosphate [endoplasmic reticulum] + KLMA_20433_COP_coated [endoplasmic reticulum]

1031. KLMA_20433_COPII_common_ERGLA_Sec12p_Sar1p_Sec23p_Sec24p_Erv29p COPII formation
   KLMA_20433_COP_coated [endoplasmic reticulum] => KLMA 20433 COP coated [cytoplasm]

1032. KLMA_20433_COPII_common_ERGLA_Ypt1p_Uso1p_bug1p_Bet3p_Bet5p_Trs20p_Trs23p_Trs31p_Trs33p COPII fusion
   H2O [cytoplasm] + GTP [cytoplasm] + KLMA 20433 COP coated [cytoplasm] => H+ [cytoplasm] + phosphate [cytoplasm] + GDP [cytoplasm] + KLMA_20433[Golgi] [Golgi]

1033. KLMA 20462 ERAD misfold sec Kar2p complex
   15 H2O[endoplasmic reticulum] + 15 ATP [endoplasmic reticulum] + KLMA_20462 [endoplasmic reticulum] => 15 H+[endoplasmic reticulum] + 15 phosphate [endoplasmic reticulum] + 15 ADP [endoplasmic reticulum] + KLMA_20462_misf [endoplasmic reticulum]

1034. KLMA 20462 cycle accumulation sec acc kar2p complex
   150 H2O[endoplasmic reticulum] + 150 ATP [endoplasmic reticulum] + KLMA_20462_misf2 [endoplasmic reticulum] => 150 H+[endoplasmic reticulum] + 150 phosphate [endoplasmic reticulum] + 150 ADP [endoplasmic reticulum] + KLMA_20462_misfolding_acc [endoplasmic reticulum]

1035. KLMA_20462_COPII_TransM_ERGL1B_sec_Sec12p_Sar1p_Sec23p_Sec24p_Bet1p_Bos1p_complex Pre budding complex forming for soluble proteins
   H2O[endoplasmic reticulum] + GTP [endoplasmic reticulum] + KLMA_20462 [endoplasmic reticulum] => H+[endoplasmic reticulum] + GDP [endoplasmic reticulum] + phosphate [endoplasmic reticulum] + KLMA_20462_COP_coated [endoplasmic reticulum]

1036. KLMA_20462_COPII_common_ERGLA_Sec12p_Sar1p_Sec23p_Sec24p_Erv29p COPII formation
   KLMA_20462_COP_coated [endoplasmic reticulum] => KLMA 20462 COP coated [cytoplasm]

1037. KLMA_20462_COPII_common_ERGLA_Ypt1p_Uso1p_bug1p_Bet3p_Bet5p_Trs20p_Trs23p_Trs31p_Trs33p COPII fusion
   H2O [cytoplasm] + GTP [cytoplasm] + KLMA 20462 COP coated [cytoplasm] => H+ [cytoplasm] + phosphate [cytoplasm] + GDP [cytoplasm] + KLMA_20462[Golgi] [Golgi]

1038. KLMA_20468_OG_M1_M9_ER demanosylation_s_ERAD3A_sec_Mns1p_complex
   3 H2O[endoplasmic reticulum] + KLMA_20468_OG_M1_M9_misf_G1 [endoplasmic reticulum] => 3 D-mannose [endoplasmic reticulum] + KLMA_20468_OG_M1_M9_misf_G2 [endoplasmic reticulum]

1039. KLMA_20468_OG_M1_M9_ERNG_FL_NG_Htm1p_Pdi1P complex ER demanosylation
   3 H2O[endoplasmic reticulum] + KLMA_20468_OG_M1_M9_misf_G2 [endoplasmic reticulum] => 3 D-mannose [endoplasmic reticulum] + KLMA_20468_OG_M1_M9_misf_G3 [endoplasmic reticulum]

1040. KLMA 20468 OG M1 M9 cycle accumulation sec acc kar2p complex
   70 H2O[endoplasmic reticulum] + 70 ATP [endoplasmic reticulum] + KLMA_20468_OG_M1_M9_misf2 [endoplasmic reticulum] => 70 H+[endoplasmic reticulum] + 70 phosphate [endoplasmic reticulum] + 70 ADP [endoplasmic reticulum] + KLMA_20468_OG_M1_M9_misfolding_acc [endoplasmic reticulum]

1041. KLMA_20471_OG_M1_M9_ER demanosylation_s_ERAD3A_sec_Mns1p_complex
   7 H2O[endoplasmic reticulum] + KLMA_20471_OG_M1_M9_misf_G1 [endoplasmic reticulum] => 7 D-mannose [endoplasmic reticulum] + KLMA_20471_OG_M1_M9_misf_G2 [endoplasmic reticulum]

1042. KLMA_20471_OG_M1_M9_ERNG_FL_NG_Htm1p_Pdi1P complex ER demanosylation
   7 H2O[endoplasmic reticulum] + KLMA_20471_OG_M1_M9_misf_G2 [endoplasmic reticulum] => 7 D-mannose [endoplasmic reticulum] + KLMA_20471_OG_M1_M9_misf_G3 [endoplasmic reticulum]

1043. KLMA 20471 OG M1 M9 cycle accumulation sec acc kar2p complex
   260 H2O[endoplasmic reticulum] + 260 ATP [endoplasmic reticulum] + KLMA_20471_OG_M1_M9_misf2 [endoplasmic reticulum] => 260 H+[endoplasmic reticulum] + 260 phosphate [endoplasmic reticulum] + 260 ADP [endoplasmic reticulum] + KLMA_20471_OG_M1_M9_misfolding_acc [endoplasmic reticulum]

1044. KLMA_20485_M9_ER demanosylation_s_ERAD3A_sec_Mns1p_complex
   H2O[endoplasmic reticulum] + KLMA_20485_M9_misf_G1 [endoplasmic reticulum] => D-mannose [endoplasmic reticulum] + KLMA_20485_M9_misf_G2 [endoplasmic reticulum]

1045. KLMA_20485_M9_ERNG_FL_NG_Htm1p_Pdi1P complex ER demanosylation
   H2O[endoplasmic reticulum] + KLMA_20485_M9_misf_G2 [endoplasmic reticulum] => D-mannose [endoplasmic reticulum] + KLMA_20485_M9_misf_G3 [endoplasmic reticulum]

1046. KLMA 20485 M9 cycle accumulation sec acc kar2p complex
   70 H2O[endoplasmic reticulum] + 70 ATP [endoplasmic reticulum] + KLMA_20485_M9_misf2 [endoplasmic reticulum] => 70 H+[endoplasmic reticulum] + 70 phosphate [endoplasmic reticulum] + 70 ADP [endoplasmic reticulum] + KLMA_20485_M9_misfolding_acc [endoplasmic reticulum]

1047. KLMA_20490_ERNG_FLI_NG_Cwh41p_complex ER Glycan trimming I
   H2O[endoplasmic reticulum] + KLMA_20490_G3M9 [endoplasmic reticulum] => D-glucose[endoplasmic reticulum] + KLMA_20490_G2M9 [endoplasmic reticulum]

1048. KLMA_20490_ERNG_FLII_NG_Rot2p_complex ER Glycan trimming II
   H2O[endoplasmic reticulum] + KLMA_20490_G2M9 [endoplasmic reticulum] => D-glucose[endoplasmic reticulum] + KLMA_20490_G1M9 [endoplasmic reticulum]

1049. KLMA_20490_ERNG_FLIII_NG_Rot2p_complex ER Glycan trimming III
   H2O[endoplasmic reticulum] + KLMA_20490_G1M9 [endoplasmic reticulum] => D-glucose[endoplasmic reticulum] + KLMA_20490_M9 [endoplasmic reticulum]

1050. KLMA_20490_ERNG_FLIV_NG_Mns1p_complex ER demanosylation I
   H2O[endoplasmic reticulum] + KLMA_20490_M9 [endoplasmic reticulum] => D-mannose [endoplasmic reticulum] + KLMA_20490_M8 [endoplasmic reticulum]

1051. KLMA_20490_M8_COPII_TransM_ERGL1B_sec_Sec12p_Sar1p_Sec23p_Sec24p_Bet1p_Bos1p_complex Pre budding complex forming for soluble proteins
   H2O[endoplasmic reticulum] + GTP [endoplasmic reticulum] + KLMA_20490_M8 [endoplasmic reticulum] => H+[endoplasmic reticulum] + GDP [endoplasmic reticulum] + phosphate [endoplasmic reticulum] + KLMA_20490_M8_COP_coated [endoplasmic reticulum]

1052. KLMA_20490_M8_COPII_common_ERGLA_Sec12p_Sar1p_Sec23p_Sec24p_Erv29p COPII formation
   KLMA_20490_M8_COP_coated [endoplasmic reticulum] => KLMA 20490 M8 COP coated [cytoplasm]

1053. KLMA_20490_M8_COPII_common_ERGLA_Ypt1p_Uso1p_bug1p_Bet3p_Bet5p_Trs20p_Trs23p_Trs31p_Trs33p COPII fusion
   H2O [cytoplasm] + GTP [cytoplasm] + KLMA 20490 M8 COP coated [cytoplasm] => H+ [cytoplasm] + phosphate [cytoplasm] + GDP [cytoplasm] + KLMA 20490 M8[Golgi] [Golgi]

1054. KLMA 20490 M9 ERAD misfold sec Kar2p complex
   14 H2O[endoplasmic reticulum] + 14 ATP [endoplasmic reticulum] + KLMA_20490_M9 [endoplasmic reticulum] => 14 H+[endoplasmic reticulum] + 14 phosphate [endoplasmic reticulum] + 14 ADP [endoplasmic reticulum] + KLMA_20490_M9_misf [endoplasmic reticulum]

1055. KLMA_20490_M9_ER demanosylation_s_ERAD3A_sec_Mns1p_complex
   H2O[endoplasmic reticulum] + KLMA_20490_M9_misf_G1 [endoplasmic reticulum] => D-mannose [endoplasmic reticulum] + KLMA_20490_M9_misf_G2 [endoplasmic reticulum]

1056. KLMA_20490_M9_ERNG_FL_NG_Htm1p_Pdi1P complex ER demanosylation
   H2O[endoplasmic reticulum] + KLMA_20490_M9_misf_G2 [endoplasmic reticulum] => D-mannose [endoplasmic reticulum] + KLMA_20490_M9_misf_G3 [endoplasmic reticulum]

1057. KLMA 20490 M9 cycle accumulation sec acc kar2p complex
   140 H2O[endoplasmic reticulum] + 140 ATP [endoplasmic reticulum] + KLMA_20490_M9_misf2 [endoplasmic reticulum] => 140 H+[endoplasmic reticulum] + 140 phosphate [endoplasmic reticulum] + 140 ADP [endoplasmic reticulum] + KLMA_20490_M9_misfolding_acc [endoplasmic reticulum]

1058. KLMA 20505 ERAD misfold sec Kar2p complex
   26 H2O[endoplasmic reticulum] + 26 ATP [endoplasmic reticulum] + KLMA_20505 [endoplasmic reticulum] => 26 H+[endoplasmic reticulum] + 26 phosphate [endoplasmic reticulum] + 26 ADP [endoplasmic reticulum] + KLMA_20505_misf [endoplasmic reticulum]

1059. KLMA 20505 cycle accumulation sec acc kar2p complex
   260 H2O[endoplasmic reticulum] + 260 ATP [endoplasmic reticulum] + KLMA_20505_misf2 [endoplasmic reticulum] => 260 H+[endoplasmic reticulum] + 260 phosphate [endoplasmic reticulum] + 260 ADP [endoplasmic reticulum] + KLMA_20505_misfolding_acc [endoplasmic reticulum]

1060. KLMA_20505_COPII_TransM_ERGL1B_sec_Sec12p_Sar1p_Sec23p_Sec24p_Bet1p_Bos1p_complex Pre budding complex forming for soluble proteins
   H2O[endoplasmic reticulum] + GTP [endoplasmic reticulum] + KLMA_20505 [endoplasmic reticulum] => H+[endoplasmic reticulum] + GDP [endoplasmic reticulum] + phosphate [endoplasmic reticulum] + KLMA_20505_COP_coated [endoplasmic reticulum]

1061. KLMA_20505_COPII_common_ERGLA_Sec12p_Sar1p_Sec23p_Sec24p_Erv29p COPII formation
   KLMA_20505_COP_coated [endoplasmic reticulum] => KLMA 20505 COP coated [cytoplasm]

1062. KLMA_20505_COPII_common_ERGLA_Ypt1p_Uso1p_bug1p_Bet3p_Bet5p_Trs20p_Trs23p_Trs31p_Trs33p COPII fusion
   H2O [cytoplasm] + GTP [cytoplasm] + KLMA 20505 COP coated [cytoplasm] => H+ [cytoplasm] + phosphate [cytoplasm] + GDP [cytoplasm] + KLMA_20505[Golgi] [Golgi]

1063. KLMA 20544 ERAD misfold sec Kar2p complex
   15 H2O[endoplasmic reticulum] + 15 ATP [endoplasmic reticulum] + KLMA_20544 [endoplasmic reticulum] => 15 H+[endoplasmic reticulum] + 15 phosphate [endoplasmic reticulum] + 15 ADP [endoplasmic reticulum] + KLMA_20544_misf [endoplasmic reticulum]

1064. KLMA_30485_GPI_GPI transfer using sugar and lipid dispatched from misfolded GPI protein_GPIR_complex
   6-O-2-O-alpha-D-mannosyl-(1-2)-{alpha-D-mannosyl-2-O-((2-aminoethyl)phosphoryl)-(1-2)-alpha-D-mannosyl-(1-6)-2-O-((2-aminoethyl)phosphoryl)-alpha-D-mannosyl-(1-4)-alpha-D-glucosaminyl}-O-inositol-P-ceramide C (C26) [endoplasmic reticulum] + KLMA_30485 [endoplasmic reticulum] => H2O[endoplasmic reticulum] + KLMA_30485_GPI_G6 [endoplasmic reticulum]

1065. KLMA_30485_GPI_G6_OG_EROG_Pmt2p_Pmt5p_Pmt1p_Pmt6p_Pmt4p_Pmt3p_complex ER O-glycosylation
   dolichyl D-mannosyl phosphate [endoplasmic reticulum] + KLMA_30485_GPI_G6 [endoplasmic reticulum] => dolichyl phosphate[endoplasmic reticulum] + KLMA_30485_GPI_G6_OG_M1 [endoplasmic reticulum]

1066. KLMA_30485_GPI_G6_OG_M1_ERNG_NG_OSTC_complex ER N-glycosylation
   3 Glucose(3)Mannose(9)GlucoseNAc(2)-PP-dolichol [endoplasmic reticulum] + KLMA_30485_GPI_G6_OG_M1 [endoplasmic reticulum] => 3 dolichyl phosphate[endoplasmic reticulum] + KLMA_30485_GPI_G6_OG_M1_G3M9 [endoplasmic reticulum]

1067. KLMA_30485_GPI_G6_OG_M1_ERNG_FLI_NG_Cwh41p_complex ER Glycan trimming I
   3 H2O[endoplasmic reticulum] + KLMA_30485_GPI_G6_OG_M1_G3M9 [endoplasmic reticulum] => 3 D-glucose[endoplasmic reticulum] + KLMA_30485_GPI_G6_OG_M1_G2M9 [endoplasmic reticulum]

1068. KLMA_30485_GPI_G6_OG_M1_ERNG_FLII_NG_Rot2p_complex ER Glycan trimming II
   3 H2O[endoplasmic reticulum] + KLMA_30485_GPI_G6_OG_M1_G2M9 [endoplasmic reticulum] => 3 D-glucose[endoplasmic reticulum] + KLMA_30485_GPI_G6_OG_M1_G1M9 [endoplasmic reticulum]

1069. KLMA_30485_GPI_G6_OG_M1_ERNG_FLIII_NG_Rot2p_complex ER Glycan trimming III
   3 H2O[endoplasmic reticulum] + KLMA_30485_GPI_G6_OG_M1_G1M9 [endoplasmic reticulum] => 3 D-glucose[endoplasmic reticulum] + KLMA_30485_GPI_G6_OG_M1_M9 [endoplasmic reticulum]

1070. KLMA_30485_GPI_G6_OG_M1_ERNG_FLIV_NG_Mns1p_complex ER demanosylation I
   3 H2O[endoplasmic reticulum] + KLMA_30485_GPI_G6_OG_M1_M9 [endoplasmic reticulum] => 3 D-mannose [endoplasmic reticulum] + KLMA_30485_GPI_G6_OG_M1_M8 [endoplasmic reticulum]

1071. KLMA_30485_GPI_G6_OG_M1_M8_COPII_GPI_ERGL1C_sec_Sec12p_Sar1p_Sec23p_Sec24p_Emp24p_Erp1p_Erp2p_Erv25p_Bos1p_Bet1p_complex Pre budding complex forming for GPI-anchored proteins
   H2O[endoplasmic reticulum] + GTP [endoplasmic reticulum] + KLMA_30485_GPI_G6_OG_M1_M8 [endoplasmic reticulum] => H+[endoplasmic reticulum] + GDP [endoplasmic reticulum] + phosphate [endoplasmic reticulum] + KLMA_30485_GPI_G6_OG_M1_M8_GPI_G1_COP [endoplasmic reticulum]

1072. KLMA_30485_GPI_G6_OG_M1_M8_COPII_GPI_ERGLB_Sec13p_Sec31p_Sec16p_Sed4p_Sec5p_Sec17p COPII formation
   KLMA_30485_GPI_G6_OG_M1_M8_GPI_G1_COP [endoplasmic reticulum] => KLMA 30485 GPI G6 OG M1 M8 GPI G2 COP [cytoplasm]

1073. KLMA_30485_GPI_G6_OG_M1_M8_COPII_GPI_ERGLB_Ypt1p_Uso1p_bug1p_Bet3p_Bet5p_Trs20p_Trs23p_Trs31p_Trs33p COPII fusion
   H2O [cytoplasm] + GTP [cytoplasm] + KLMA 30485 GPI G6 OG M1 M8 GPI G2 COP [cytoplasm] => H+ [cytoplasm] + phosphate [cytoplasm] + GDP [cytoplasm] + KLMA 30485 GPI G6 OG M1 M8[Golgi] [Golgi]

1074. KLMA 30485 GPI G6 OG M1 M9 ERAD misfold sec Kar2p complex
   15 H2O[endoplasmic reticulum] + 15 ATP [endoplasmic reticulum] + KLMA_30485_GPI_G6_OG_M1_M9 [endoplasmic reticulum] => 15 H+[endoplasmic reticulum] + 15 phosphate [endoplasmic reticulum] + 15 ADP [endoplasmic reticulum] + KLMA_30485_GPI_G6_OG_M1_M9_misf [endoplasmic reticulum]

1075. KLMA 20544 cycle accumulation sec acc kar2p complex
   150 H2O[endoplasmic reticulum] + 150 ATP [endoplasmic reticulum] + KLMA_20544_misf2 [endoplasmic reticulum] => 150 H+[endoplasmic reticulum] + 150 phosphate [endoplasmic reticulum] + 150 ADP [endoplasmic reticulum] + KLMA_20544_misfolding_acc [endoplasmic reticulum]

1076. KLMA_20544_COPII_TransM_ERGL1B_sec_Sec12p_Sar1p_Sec23p_Sec24p_Bet1p_Bos1p_complex Pre budding complex forming for soluble proteins
   H2O[endoplasmic reticulum] + GTP [endoplasmic reticulum] + KLMA_20544 [endoplasmic reticulum] => H+[endoplasmic reticulum] + GDP [endoplasmic reticulum] + phosphate [endoplasmic reticulum] + KLMA_20544_COP_coated [endoplasmic reticulum]

1077. KLMA_20544_COPII_common_ERGLA_Sec12p_Sar1p_Sec23p_Sec24p_Erv29p COPII formation
   KLMA_20544_COP_coated [endoplasmic reticulum] => KLMA 20544 COP coated [cytoplasm]

1078. KLMA_20544_COPII_common_ERGLA_Ypt1p_Uso1p_bug1p_Bet3p_Bet5p_Trs20p_Trs23p_Trs31p_Trs33p COPII fusion
   H2O [cytoplasm] + GTP [cytoplasm] + KLMA 20544 COP coated [cytoplasm] => H+ [cytoplasm] + phosphate [cytoplasm] + GDP [cytoplasm] + KLMA_20544[Golgi] [Golgi]

1079. KLMA_20551_ERNG_FLI_NG_Cwh41p_complex ER Glycan trimming I
   H2O[endoplasmic reticulum] + KLMA_20551_G3M9 [endoplasmic reticulum] => D-glucose[endoplasmic reticulum] + KLMA_20551_G2M9 [endoplasmic reticulum]

1080. KLMA_20551_ERNG_FLII_NG_Rot2p_complex ER Glycan trimming II
   H2O[endoplasmic reticulum] + KLMA_20551_G2M9 [endoplasmic reticulum] => D-glucose[endoplasmic reticulum] + KLMA_20551_G1M9 [endoplasmic reticulum]

1081. KLMA_20551_ERNG_FLIII_NG_Rot2p_complex ER Glycan trimming III
   H2O[endoplasmic reticulum] + KLMA_20551_G1M9 [endoplasmic reticulum] => D-glucose[endoplasmic reticulum] + KLMA_20551_M9 [endoplasmic reticulum]

1082. KLMA_20551_ERNG_FLIV_NG_Mns1p_complex ER demanosylation I
   H2O[endoplasmic reticulum] + KLMA_20551_M9 [endoplasmic reticulum] => D-mannose [endoplasmic reticulum] + KLMA_20551_M8 [endoplasmic reticulum]

1083. KLMA_20551_M8_COPII_TransM_ERGL1B_sec_Sec12p_Sar1p_Sec23p_Sec24p_Bet1p_Bos1p_complex Pre budding complex forming for soluble proteins
   H2O[endoplasmic reticulum] + GTP [endoplasmic reticulum] + KLMA_20551_M8 [endoplasmic reticulum] => H+[endoplasmic reticulum] + GDP [endoplasmic reticulum] + phosphate [endoplasmic reticulum] + KLMA_20551_M8_COP_coated [endoplasmic reticulum]

1084. KLMA_20551_M8_COPII_common_ERGLA_Sec12p_Sar1p_Sec23p_Sec24p_Erv29p COPII formation
   KLMA_20551_M8_COP_coated [endoplasmic reticulum] => KLMA 20551 M8 COP coated [cytoplasm]

1085. KLMA_20551_M8_COPII_common_ERGLA_Ypt1p_Uso1p_bug1p_Bet3p_Bet5p_Trs20p_Trs23p_Trs31p_Trs33p COPII fusion
   H2O [cytoplasm] + GTP [cytoplasm] + KLMA 20551 M8 COP coated [cytoplasm] => H+ [cytoplasm] + phosphate [cytoplasm] + GDP [cytoplasm] + KLMA 20551 M8[Golgi] [Golgi]

1086. KLMA 20551 M9 ERAD misfold sec Kar2p complex
   13 H2O[endoplasmic reticulum] + 13 ATP [endoplasmic reticulum] + KLMA_20551_M9 [endoplasmic reticulum] => 13 H+[endoplasmic reticulum] + 13 phosphate [endoplasmic reticulum] + 13 ADP [endoplasmic reticulum] + KLMA_20551_M9_misf [endoplasmic reticulum]

1087. KLMA_20551_M9_ER demanosylation_s_ERAD3A_sec_Mns1p_complex
   H2O[endoplasmic reticulum] + KLMA_20551_M9_misf_G1 [endoplasmic reticulum] => D-mannose [endoplasmic reticulum] + KLMA_20551_M9_misf_G2 [endoplasmic reticulum]

1088. KLMA_20551_M9_ERNG_FL_NG_Htm1p_Pdi1P complex ER demanosylation
   H2O[endoplasmic reticulum] + KLMA_20551_M9_misf_G2 [endoplasmic reticulum] => D-mannose [endoplasmic reticulum] + KLMA_20551_M9_misf_G3 [endoplasmic reticulum]

1089. KLMA 20551 M9 cycle accumulation sec acc kar2p complex
   130 H2O[endoplasmic reticulum] + 130 ATP [endoplasmic reticulum] + KLMA_20551_M9_misf2 [endoplasmic reticulum] => 130 H+[endoplasmic reticulum] + 130 phosphate [endoplasmic reticulum] + 130 ADP [endoplasmic reticulum] + KLMA_20551_M9_misfolding_acc [endoplasmic reticulum]

1090. KLMA 20580 ERAD misfold sec Kar2p complex
   15 H2O[endoplasmic reticulum] + 15 ATP [endoplasmic reticulum] + KLMA_20580 [endoplasmic reticulum] => 15 H+[endoplasmic reticulum] + 15 phosphate [endoplasmic reticulum] + 15 ADP [endoplasmic reticulum] + KLMA_20580_misf [endoplasmic reticulum]

1091. KLMA 20580 cycle accumulation sec acc kar2p complex
   150 H2O[endoplasmic reticulum] + 150 ATP [endoplasmic reticulum] + KLMA_20580_misf2 [endoplasmic reticulum] => 150 H+[endoplasmic reticulum] + 150 phosphate [endoplasmic reticulum] + 150 ADP [endoplasmic reticulum] + KLMA_20580_misfolding_acc [endoplasmic reticulum]

1092. KLMA_20580_COPII_TransM_ERGL1B_sec_Sec12p_Sar1p_Sec23p_Sec24p_Bet1p_Bos1p_complex Pre budding complex forming for soluble proteins
   H2O[endoplasmic reticulum] + GTP [endoplasmic reticulum] + KLMA_20580 [endoplasmic reticulum] => H+[endoplasmic reticulum] + GDP [endoplasmic reticulum] + phosphate [endoplasmic reticulum] + KLMA_20580_COP_coated [endoplasmic reticulum]

1093. KLMA_20580_COPII_common_ERGLA_Sec12p_Sar1p_Sec23p_Sec24p_Erv29p COPII formation
   KLMA_20580_COP_coated [endoplasmic reticulum] => KLMA 20580 COP coated [cytoplasm]

1094. KLMA_20580_COPII_common_ERGLA_Ypt1p_Uso1p_bug1p_Bet3p_Bet5p_Trs20p_Trs23p_Trs31p_Trs33p COPII fusion
   H2O [cytoplasm] + GTP [cytoplasm] + KLMA 20580 COP coated [cytoplasm] => H+ [cytoplasm] + phosphate [cytoplasm] + GDP [cytoplasm] + KLMA_20580[Golgi] [Golgi]

1095. KLMA 20586 ERAD misfold sec Kar2p complex
   8 H2O[endoplasmic reticulum] + 8 ATP [endoplasmic reticulum] + KLMA_20586 [endoplasmic reticulum] => 8 H+[endoplasmic reticulum] + 8 phosphate [endoplasmic reticulum] + 8 ADP [endoplasmic reticulum] + KLMA_20586_misf [endoplasmic reticulum]

1096. KLMA 20586 cycle accumulation sec acc kar2p complex
   80 H2O[endoplasmic reticulum] + 80 ATP [endoplasmic reticulum] + KLMA_20586_misf2 [endoplasmic reticulum] => 80 H+[endoplasmic reticulum] + 80 phosphate [endoplasmic reticulum] + 80 ADP [endoplasmic reticulum] + KLMA_20586_misfolding_acc [endoplasmic reticulum]

1097. KLMA_20586_COPII_TransM_ERGL1B_sec_Sec12p_Sar1p_Sec23p_Sec24p_Bet1p_Bos1p_complex Pre budding complex forming for soluble proteins
   H2O[endoplasmic reticulum] + GTP [endoplasmic reticulum] + KLMA_20586 [endoplasmic reticulum] => H+[endoplasmic reticulum] + GDP [endoplasmic reticulum] + phosphate [endoplasmic reticulum] + KLMA_20586_COP_coated [endoplasmic reticulum]

1098. KLMA_20586_COPII_common_ERGLA_Sec12p_Sar1p_Sec23p_Sec24p_Erv29p COPII formation
   KLMA_20586_COP_coated [endoplasmic reticulum] => KLMA 20586 COP coated [cytoplasm]

1099. KLMA_20586_COPII_common_ERGLA_Ypt1p_Uso1p_bug1p_Bet3p_Bet5p_Trs20p_Trs23p_Trs31p_Trs33p COPII fusion
   H2O [cytoplasm] + GTP [cytoplasm] + KLMA 20586 COP coated [cytoplasm] => H+ [cytoplasm] + phosphate [cytoplasm] + GDP [cytoplasm] + KLMA_20586[Golgi] [Golgi]

1100. KLMA 20587 ERAD misfold sec Kar2p complex
   7 H2O[endoplasmic reticulum] + 7 ATP [endoplasmic reticulum] + KLMA_20587 [endoplasmic reticulum] => 7 H+[endoplasmic reticulum] + 7 phosphate [endoplasmic reticulum] + 7 ADP [endoplasmic reticulum] + KLMA_20587_misf [endoplasmic reticulum]

1101. KLMA 20587 cycle accumulation sec acc kar2p complex
   70 H2O[endoplasmic reticulum] + 70 ATP [endoplasmic reticulum] + KLMA_20587_misf2 [endoplasmic reticulum] => 70 H+[endoplasmic reticulum] + 70 phosphate [endoplasmic reticulum] + 70 ADP [endoplasmic reticulum] + KLMA_20587_misfolding_acc [endoplasmic reticulum]

1102. KLMA_20587_COPII_TransM_ERGL1B_sec_Sec12p_Sar1p_Sec23p_Sec24p_Bet1p_Bos1p_complex Pre budding complex forming for soluble proteins
   H2O[endoplasmic reticulum] + GTP [endoplasmic reticulum] + KLMA_20587 [endoplasmic reticulum] => H+[endoplasmic reticulum] + GDP [endoplasmic reticulum] + phosphate [endoplasmic reticulum] + KLMA_20587_COP_coated [endoplasmic reticulum]

1103. KLMA_20587_COPII_common_ERGLA_Sec12p_Sar1p_Sec23p_Sec24p_Erv29p COPII formation
   KLMA_20587_COP_coated [endoplasmic reticulum] => KLMA 20587 COP coated [cytoplasm]

1104. KLMA_20587_COPII_common_ERGLA_Ypt1p_Uso1p_bug1p_Bet3p_Bet5p_Trs20p_Trs23p_Trs31p_Trs33p COPII fusion
   H2O [cytoplasm] + GTP [cytoplasm] + KLMA 20587 COP coated [cytoplasm] => H+ [cytoplasm] + phosphate [cytoplasm] + GDP [cytoplasm] + KLMA_20587[Golgi] [Golgi]

1105. KLMA 20592 ERAD misfold sec Kar2p complex
   9 H2O[endoplasmic reticulum] + 9 ATP [endoplasmic reticulum] + KLMA_20592 [endoplasmic reticulum] => 9 H+[endoplasmic reticulum] + 9 phosphate [endoplasmic reticulum] + 9 ADP [endoplasmic reticulum] + KLMA_20592_misf [endoplasmic reticulum]

1106. KLMA 20592 cycle accumulation sec acc kar2p complex
   90 H2O[endoplasmic reticulum] + 90 ATP [endoplasmic reticulum] + KLMA_20592_misf2 [endoplasmic reticulum] => 90 H+[endoplasmic reticulum] + 90 phosphate [endoplasmic reticulum] + 90 ADP [endoplasmic reticulum] + KLMA_20592_misfolding_acc [endoplasmic reticulum]

1107. KLMA_20592_COPII_TransM_ERGL1B_sec_Sec12p_Sar1p_Sec23p_Sec24p_Bet1p_Bos1p_complex Pre budding complex forming for soluble proteins
   H2O[endoplasmic reticulum] + GTP [endoplasmic reticulum] + KLMA_20592 [endoplasmic reticulum] => H+[endoplasmic reticulum] + GDP [endoplasmic reticulum] + phosphate [endoplasmic reticulum] + KLMA_20592_COP_coated [endoplasmic reticulum]

1108. KLMA_20592_COPII_common_ERGLA_Sec12p_Sar1p_Sec23p_Sec24p_Erv29p COPII formation
   KLMA_20592_COP_coated [endoplasmic reticulum] => KLMA 20592 COP coated [cytoplasm]

1109. KLMA_20592_COPII_common_ERGLA_Ypt1p_Uso1p_bug1p_Bet3p_Bet5p_Trs20p_Trs23p_Trs31p_Trs33p COPII fusion
   H2O [cytoplasm] + GTP [cytoplasm] + KLMA 20592 COP coated [cytoplasm] => H+ [cytoplasm] + phosphate [cytoplasm] + GDP [cytoplasm] + KLMA_20592[Golgi] [Golgi]

1110. KLMA_20600_ERNG_FLI_NG_Cwh41p_complex ER Glycan trimming I
   2 H2O[endoplasmic reticulum] + KLMA_20600_G3M9 [endoplasmic reticulum] => 2 D-glucose[endoplasmic reticulum] + KLMA_20600_G2M9 [endoplasmic reticulum]

1111. KLMA_20600_ERNG_FLII_NG_Rot2p_complex ER Glycan trimming II
   2 H2O[endoplasmic reticulum] + KLMA_20600_G2M9 [endoplasmic reticulum] => 2 D-glucose[endoplasmic reticulum] + KLMA_20600_G1M9 [endoplasmic reticulum]

1112. KLMA_20600_ERNG_FLIII_NG_Rot2p_complex ER Glycan trimming III
   2 H2O[endoplasmic reticulum] + KLMA_20600_G1M9 [endoplasmic reticulum] => 2 D-glucose[endoplasmic reticulum] + KLMA_20600_M9 [endoplasmic reticulum]

1113. KLMA_20600_ERNG_FLIV_NG_Mns1p_complex ER demanosylation I
   2 H2O[endoplasmic reticulum] + KLMA_20600_M9 [endoplasmic reticulum] => 2 D-mannose [endoplasmic reticulum] + KLMA_20600_M8 [endoplasmic reticulum]

1114. KLMA_20600_M8_COPII_TransM_ERGL1B_sec_Sec12p_Sar1p_Sec23p_Sec24p_Bet1p_Bos1p_complex Pre budding complex forming for soluble proteins
   H2O[endoplasmic reticulum] + GTP [endoplasmic reticulum] + KLMA_20600_M8 [endoplasmic reticulum] => H+[endoplasmic reticulum] + GDP [endoplasmic reticulum] + phosphate [endoplasmic reticulum] + KLMA_20600_M8_COP_coated [endoplasmic reticulum]

Subsystem: Transport